Cardiolipin Biosynthesis CL(22:5(7Z,10Z,13Z,16Z,19Z)/14:0/18:0/16:0) (SMP0308507)

Organism: Mus musculus
Category: Metabolite Pathway / Metabolic

Description:
Cardiolipin (CL) is an important component of the inner mitochondrial membrane where it constitutes about 20% of the total lipid composition. It is essential for the optimal function of numerous enzymes that are involved in mitochondrial energy metabolism (Wikipedia). Cardiolipin biosynthesis occurs mainly in the mitochondria, but there also exists an alternative synthesis route for CDP-diacylglycerol that takes place in the endoplasmic reticulum. This second route may supplement this pathway. All membrane-localized enzymes are coloured dark green in the image. First, dihydroxyacetone phosphate (or glycerone phosphate) from glycolysis is used by the cytosolic enzyme glycerol-3-phosphate dehydrogenase [NAD(+)] to synthesize sn-glycerol 3-phosphate. Second, the mitochondrial outer membrane enzyme glycerol-3-phosphate acyltransferase esterifies an acyl-group to the sn-1 position of sn-glycerol 3-phosphate to form 1-acyl-sn-glycerol 3-phosphate (lysophosphatidic acid or LPA). Third, the enzyme 1-acyl-sn-glycerol-3-phosphate acyltransferase converts LPA into phosphatidic acid (PA or 1,2-diacyl-sn-glycerol 3-phosphate) by esterifying an acyl-group to the sn-2 position of the glycerol backbone. PA is then transferred to the inner mitochondrial membrane to continue cardiolipin synthesis. Fourth, magnesium-dependent phosphatidate cytidylyltransferase catalyzes the conversion of PA into CDP-diacylglycerol. Fifth, CDP-diacylglycerol--glycerol-3-phosphate 3-phosphatidyltransferase synthesizes phosphatidylglycerophosphate (PGP). Sixth, phosphatidylglycerophosphatase and protein-tyrosine phosphatase dephosphorylates PGP to form phosphatidylglycerol (PG). Last, cardiolipin synthase catalyzes the synthesis of cardiolipin by transferring a phosphatidyl group from a second CDP-diacylglycerol to PG. It requires a divalent metal cation cofactor.

References:
PMID 3027100, PMID 3755721, PMID 3015943, PMID 1721057, PMID 16682971, PMID 16141072